Vitamins and Cofactor Biosynthesis in Mycobacterium tuberculosis H37Rv
Subsystem of Published model iNJ661m, a genome-scale metabolic model of Mycobacterium tuberculosis H37Rv. It holds 10 reactions and 8 genes.
The model file names no subsystems; reactions are grouped by the subsystem or pathway that their identifiers have in BiGG, VMH, KEGG or MetaCyc, so a group may be only a fragment of its pathway.

1. adenosylcobinamide phosphate synthase, EC 6.3.1.10
   adenosyl-cobyric-acid + 1-Aminopropan-2-ol + ATP -> Adenosyl-cobinamide + ADP + H + Phosphate  (cytoplasm)
   Genes: cobD

2. adenosylcobinamide phosphate synthase, EC 6.3.1.10
   adenosyl-cobyric-acid + D-1-Aminopropan-2-ol-O-phosphate + ATP -> Adenosyl-cobinamide-phosphate + ADP + H + Phosphate  (cytoplasm)
   Genes: cobU or cobD

3. precorrin 4 C11 methyltransferase, EC 2.1.1.133
   S-Adenosyl-L-methionine + cobalt-precorrin-4 -> S-Adenosyl-L-homocysteine + cobalt-precorrin-5 + H  (cytoplasm)
   Genes: cobM

4. precorrin 6Y C5 15 methyltransferase decarboxylating, EC 2.1.1.132
   2 S-Adenosyl-L-methionine + cobalt-dihydro-precorrin-6 -> 2 S-Adenosyl-L-homocysteine + CO2 + cobalt-precorrin-8 + H  (cytoplasm)
   Genes: cobL

5. precorrin 8X methylmutase, EC 5.4.99.60
   cobalt-precorrin-8 <-> Cobyrinate  (cytoplasm)
   Genes: cobH

6. cob II yrinic acid a c diamide reductase
   2 Cob-II-yrinate-a-c-diamide + Nicotinamide-adenine-dinucleotide-reduced -> 2 Cob-I-yrinate-a-c-diamide + H + Nicotinamide-adenine-dinucleotide  (cytoplasm)
   Genes: Rv0306

7. hydroxymethylpyrimidine kinase CTP
   4-Amino-5-hydroxymethyl-2-methylpyrimidine + CTP -> 4-Amino-2-methyl-5-phosphomethylpyrimidine + CDP + H  (cytoplasm)
   Genes: thiD

8. hydroxymethylpyrimidine kinase UTP
   4-Amino-5-hydroxymethyl-2-methylpyrimidine + UTP -> 4-Amino-2-methyl-5-phosphomethylpyrimidine + H + UDP  (cytoplasm)
   Genes: thiD

9. hydroxymethylpyrimidine kinase GTP
   4-Amino-5-hydroxymethyl-2-methylpyrimidine + GTP -> 4-Amino-2-methyl-5-phosphomethylpyrimidine + GDP + H  (cytoplasm)
   Genes: thiD

10. phosphopantothenate cysteine ligase, EC 6.3.2.5
   D-4-Phosphopantothenate + CTP + L-Cysteine -> N-R-4-Phosphopantothenoyl-L-cysteine + CDP + H + Phosphate  (cytoplasm)
   Genes: dfp

Genes: cobD, cobU, cobM, cobL, cobH, Rv0306, thiD, dfp